Gut microbiome atlas model msp_0105, a genome-scale metabolic model of Ruminococcus sp. CAG:177 (metagenomic species pangenome msp_0105): subsystems with one or two reactions
The model file names no subsystems; reactions are grouped by the subsystem or pathway that their identifiers have in BiGG, VMH, KEGG or MetaCyc, so a group may be only a fragment of its pathway.

(aminomethyl)phosphonate degradation
- H2O + PPi → 2 Phosphate + 2 H+ in the cytosol. Pyrophosphate phosphohydrolase (EC 3.6.1.1), no gene assigned.

nylon-6 oligomer degradation
- H2O + N-(6-Aminohexanoyl)-6-aminohexanoate ⇌ 2 Epsilcapramine in the cytosol. N-(6-Aminohexanoyl)-6-aminohexanoate amidohydrolase (EC 3.5.1.46), no gene assigned.

pyruvate fermentation to acetate and lactate I
- NAD + CoA + Pyruvate → NADH + CO2 + Acetyl-CoA in the cytosol. pyruvate:NAD+ 2-oxidoreductase (CoA-acetylating) (EC 1.2.4.1, 1.8.1.4, 2.3.1.12, 1.2.1.51), no gene assigned.

superoxide radicals degradation
- 2 O2- → O2 + H2O2 in the cytosol. Superoxide:superoxide oxidoreductase (EC 1.15.1.1), no gene assigned.

glucose and glucose-1-phosphate degradation
- H2O + Glucose-1-phosphate → Phosphate + D-Glucose + H+ in the cytosol. D-Glucose-1-phosphate phosphohydrolase (EC 3.1.3.10), no gene assigned.

Synthesis and degradation of ketone bodies
- HMG-CoA ⇌ Acetyl-CoA + Acetoacetate in the cytosol. (S)-3-Hydroxy-3-methylglutaryl-CoA acetoacetate-lyase (EC 4.1.3.4), no gene assigned.
- Succinyl-CoA + Acetoacetate ⇌ Succinate + Acetoacetyl-CoA in the cytosol. Succinyl-CoA:3-oxo-acid CoA-transferase (EC 2.8.3.5), no gene assigned.

superpathway of chorismate metabolism
- H2O + GTP → Formate + H+ + 7,8-Dihydroneopterin 3'-triphosphate in the cytosol. GTP 7,8-8,9-dihydrolase (EC 3.5.4.16), no gene assigned.

S-methyl-5-thio-alpha-D-ribose 1-phosphate degradation II
- MTTL + O-Acetyl-L-homoserine → Acetate + L-Methionine + H+ in the cytosol. O-Acetyl-L-homoserine acetate-lyase (adding methanethiol) (EC 2.5.1.49, 4.2.99.10), no gene assigned.

sorbitol biosynthesis II
- D-Glucose + D-Fructose → Gluconolactone + Sorbitol in the cytosol. D-Glucose:D-fructose oxidoreductase (EC 1.1.99.28), no gene assigned.

beta-alanine biosynthesis II
- ATP + CoA + H+ + Propionate → PPi + AMP + Propionyl-CoA in the cytosol. Propanoate:CoA ligase (AMP-forming) (EC 6.2.1.17, 6.2.1.1), no gene assigned.

Carbon fixation in photosynthetic organisms
- D-fructose-6-phosphate + Glyceraldehyde3-phosphate ⇌ D-Xylulose5-phosphate + D-Erythrose4-phosphate in the cytosol. D-Fructose 6-phosphate:D-glyceraldehyde-3-phosphate glycolaldehyde (EC 2.2.1.1), no gene assigned.
- Sedoheptulose 1,7-bisphosphate ⇌ Glycerone-phosphate + D-Erythrose4-phosphate in the cytosol. Sedoheptulose 1,7-bisphosphate D-glyceraldehyde-3-phosphate-lyase (EC 4.1.2.13), no gene assigned.

succinoglycan biosynthesis
- UDP-galactose + Undecaprenylphosphate ⇌ UMP + alpha-D-Galactosyl-diphosphoundecaprenol in the cytosol. UDP galactose:undecaprenyl-phosphate galactose phosphotransferase (EC 2.7.8.6), no gene assigned.

D-arabinose degradation II
- D-Arabinose ⇌ D-Ribulose in the cytosol. D-Arabinose ketol-isomerase (EC 5.3.1.3), no gene assigned.

L-idonate degradation
- NADH + H+ + 5-Dehydrogluconate → NAD + GLCN in the cytosol. D-Gluconate:NAD+ 5-oxidoreductase (EC 1.1.1.69), no gene assigned.
- NADPH + H+ + 5-Dehydrogluconate → NADP + GLCN in the cytosol. D-Gluconate:NADP+ 5-oxidoreductase (EC 1.1.1.69), no gene assigned.

sedoheptulose bisphosphate bypass
- ATP + Sedoheptulose7-phosphate → ADP + Sedoheptulose 1,7-bisphosphate in the cytosol. ATP:Sedoheptulose 7-phosphate 1-phosphotransferase (EC 2.7.1.11), no gene assigned.

L-lysine biosynthesis I
- Pyruvate + L-Aspartate4-semialdehyde → 2 H2O + H+ + Dihydrodipicolinate in the cytosol. L-Aspartate-4-semialdehyde hydro-lyase (adding pyruvate and (EC 4.2.1.52), no gene assigned.

Cyanoamino acid metabolism
- H2O + (R)-Amygdalin → D-Glucose + (R)-Prunasin in the cytosol. amygdalin beta-glucosidase (EC 3.2.1.117), no gene assigned.
- H2O + (R)-Prunasin → D-Glucose + Mandelonitrile in the cytosol. (R)-Prunasin beta-D-glucohydrolase (EC 3.2.1.118), no gene assigned.

glycocholate metabolism (bacteria)
- NADH + H+ + 3alpha,12alpha-Dihydroxy-7-oxo-5beta-cholanate → NAD + Cholate in the cytosol. 3alpha,7alpha,12alpha-Trihydroxy-5beta-cholanate:NAD+ (EC 1.1.1.159), no gene assigned.

Aminobenzoate degradation
- H2O + 4-Nitrophenyl phosphate → Phosphate + H+ + PNP in the cytosol. 4-Nitrophenyl phosphate phosphohydrolase (EC 3.1.3.1, 3.1.3.2, 3.1.3.41), no gene assigned.
- H2O + Benzamide → NH3 + Benzoate in the cytosol. Acylamide aminohydrolase (EC 3.5.1.4), no gene assigned.

methylglyoxal degradation VI
- NADH + H+ + D-Lactaldehyde → NAD + (R)-1,2-Propanediol in the cytosol. (R)-Propane-1,2-diol:NAD+ oxidoreductase (EC 1.1.1.77), no gene assigned.

Monoterpenoid biosynthesis
- NADP + (-)-trans-Carveol ⇌ NADPH + H+ + Carvol in the cytosol. (-)-trans-Carveol:NADP+ oxidoreductase (EC 1.1.1.243), no gene assigned.
- NAD + (+)-trans-Carveol ⇌ NADH + H+ + Carvol in the cytosol. (+)-trans-carveol: NAD+ oxidoreductase (EC 1.1.1.275), no gene assigned.

superpathway of seleno-compound metabolism
- O-Acetyl-L-serine + Selenide ⇌ Acetate + H+ + Selenocysteine in the cytosol. O3-Acetyl-L-serine acetate-lyase (adding hydrogen sulfide) (EC 2.5.1.47), no gene assigned.

Caprolactam degradation
- H2O + 2-Oxepanone → H+ + 6-Hydroxyhexanoate in the cytosol. epsilon-Caprolactone lactonohydrolase (EC 3.1.1.17), no gene assigned.

Steroid hormone biosynthesis
- H2O + Estrone 3-sulfate → Sulfate + H+ + Estrone in the cytosol. Estrone 3-sulfate sulfohydrolase (EC 3.1.6.1), no gene assigned.

Steroid biosynthesis
- S-Adenosyl-L-methionine + Zymosterol → S-Adenosyl-homocysteine + H+ + Fecosterol in the cytosol. S-Adenosyl-L-methionine:zymosterol C-methyltransferase (EC 2.1.1.41), no gene assigned.
- S-Adenosyl-L-methionine + Cycloartenol → S-Adenosyl-homocysteine + H+ + 24-Methylenecycloartanol in the cytosol. rxn07312 (EC 2.1.1.41), no gene assigned.

lactose degradation II
- H2O + 3-Ketolactose → beta-D-Glucose + 3-Keto-beta-D-galactose in the cytosol. 3-Ketolactose galactohydrolase (EC 3.2.1.23), no gene assigned.

Chlorocyclohexane and chlorobenzene degradation
- H2O + Chloroacetic acid ⇌ H+ + Cl- + Glycolate in the cytosol. Chloroacetic acid halidohydrolase (EC 3.8.1.2, 3.8.1.3), no gene assigned.

Styrene degradation
- H2O + 2-Hydroxy-6-oxoocta-2,4,7-trienoate → H+ + Acrylate + Oxopent-4-enoate in the cytosol. 2-Hydroxy-6-oxoocta-2,4,7-trienoate formylhydrolase (EC 3.7.1.9), no gene assigned.
- H2O + Acrylamide → NH3 + Acrylate in the cytosol. AMID5 (EC 3.5.1.4), no gene assigned.

Ethylbenzene degradation
- H2O + 2-Hydroxy-6-oxo-octa-2,4-dienoate → H+ + Propionate + Oxopent-4-enoate in the cytosol. 2-Hydroxy-6-oxo-octa-2,4-dienoate acylhydrolase (EC 3.7.1.-), no gene assigned.

acetyl-CoA fermentation to butanoate II
- NADPH + H+ + Acetoacetyl-CoA → NADP + 3-Hydroxybutanoyl-CoA in the cytosol. (S)-3-Hydroxybutanoyl-CoA:NADP+ oxidoreductase (EC 1.1.1.157), no gene assigned.

Butirosin and neomycin biosynthesis
- NADH + FMN + H+ → NAD + FMNH2 in the cytosol. FMNH2:NAD+ oxidoreductase (EC 1.5.1.29), no gene assigned.
- NADPH + FMN + H+ → NADP + FMNH2 in the cytosol. FMNH2:NADP+ oxidoreductase (EC 1.5.1.29), no gene assigned.

Indole alkaloid biosynthesis
- H2O + Polyneuridine aldehyde ⇌ CO2 + Methanol + 16-Epivellosimine in the cytosol. polyneuridine aldehyde hydrolase (decarboxylating) (EC 3.1.1.78), no gene assigned.

Xylene degradation
- H2O + 2-Hydroxy-5-methyl-cis,cis-muconic semialdehyde → Formate + H+ + 2-Hydroxy-cis-hex-2,4-dienoate in the cytosol. 2-Hydroxy-5-methyl-cis,cis-muconic-semialdehyde formylhydrolase (EC 3.7.1.9), no gene assigned.

Limonene and pinene degradation
- H2O + NAD + Perillaldehyde → NADH + 2 H+ + Perillic acid in the cytosol. Aldehyde:NAD+ oxidoreductase (EC 1.2.1.3), no gene assigned.
- H2O + (4S,7R)-4-Isopropenyl-7-methyl-2-oxo-oxepanone → (3S)-6-Hydroxy-3-isopropenyl-heptanoate in the cytosol. 4-isopropenyl-7-methyloxepan-2-one lactonohydrolase (EC 3.1.1.83), no gene assigned.

Biosynthesis of ansamycins
- ribose-5-phosphate + Aminofructose 6-phosphate → Sedoheptulose7-phosphate + Iminoerythrose 4-phosphate in the cytosol. sedoheptulose-7-phosphate:D-glyceraldehyde-3-phosphate (EC 2.2.1.1), no gene assigned.
- NADH + H+ + UDP-3-ketoglucose → NAD + UDP-glucose in the cytosol. rxn04447, no gene assigned.

Biosynthesis of vancomycin group antibiotics
- FMN + (S)-4-Hydroxymandelate → FMNH2 + 4-Hydroxybenzoylformate in the cytosol. rxn04482, no gene assigned.

Naphthalene degradation
- NADH + H+ + 1-Naphthaldehyde → NAD + 1-Naphthalenemethanol in the cytosol. alcohol:NAD+ oxidoreductase (EC 1.1.1.1), no gene assigned.
- NADH + H+ + 2-Naphthaldehyde → NAD + (2-Naphthyl)methanol in the cytosol. alcohol:NAD+ oxidoreductase (EC 1.1.1.1), no gene assigned.

Metabolism of xenobiotics by cytochrome P450
- NADP + 1,2-Dihydronaphthalene-1,2-diol → NADPH + H+ + 1,2-Naphthalenediol in the cytosol. 1,2-Dihydronaphthalene-1,2-diol dehydrogenase (EC 1.3.1.20), no gene assigned.

adenosylcobalamin biosynthesis II (aerobic)
- S-Adenosyl-homocysteine + H+ + Precorrin 2 → S-Adenosyl-L-methionine + Precorrin 1 in the cytosol. S-adenosyl-L-methionine:precorrin-1 C-methyltransferase (EC 2.1.1.107), no gene assigned.
- S-Adenosyl-homocysteine + H+ + Precorrin 1 → S-Adenosyl-L-methionine + UroporphyrinogenIII in the cytosol. S-adenosyl-L-methionine:uroporphyrinogen-III C-methyltransferase (EC 2.1.1.107), no gene assigned.

glycine betaine biosynthesis IV (from glycine)
- S-Adenosyl-L-methionine + Sarcosine → S-Adenosyl-homocysteine + H+ + Dimethylglycine in the cytosol. S-adenosyl-L-methionine:sarcosine N-methyltransferase (EC 2.1.1.156, 2.1.1.157), no gene assigned.
- S-Adenosyl-homocysteine + H+ + BET → S-Adenosyl-L-methionine + Dimethylglycine in the cytosol. S-adenosyl-L-methionine:N,N-dimethylglycine N-methyltransferase (EC 2.1.1.157), no gene assigned.

long-chain fatty acid activation
- ATP + CoA + H+ + Myristic acid → PPi + AMP + Myristoyl-CoA in the cytosol. fatty-acid--CoA ligase (tetradecanoate) (EC 6.2.1.3), no gene assigned.

Fatty Acid Degradation
- NADH + H+ + RCHO → NAD + 1-Alcohol in the cytosol. primary_alcohol:NAD+ oxidoreductase (EC 1.1.1.1, 1.1.1.71), no gene assigned.
- NAD + Reduced rubredoxin ⇌ NADH + H+ + Oxidized rubredoxin in the cytosol. Rubredoxin:NAD+ oxidoreductase (EC 1.18.1.1, 1.18.1.4), no gene assigned.

hydrogen oxidation II (aerobic, NAD)
- NAD + H2 → NADH + H+ in the cytosol. Hydrogen:NAD+ oxidoreductase (EC 1.12.1.2), no gene assigned.

N-Glycan biosynthesis
- GDP-mannose + Dolichyl phosphate ⇌ GDP + Dolichyl phosphate D-mannose in the cytosol. GDPmannose:dolichyl-phosphate O-beta-D-mannosyltransferase (EC 2.4.1.83), no gene assigned.

S-adenosyl-L-methionine cycle I
- S-Ribosylhomocysteine → Homocysteine + 4-5-dihydroxy-2-3-pentanedione in the cytosol. S-(5-deoxy-D-ribos-5-yl)-L-homocysteine homocysteine-lyase (EC 4.4.1.21), no gene assigned.

Glycosphingolipid biosynthesis - ganglio series
- H2O + GM2 → N-Acetyl-D-chondrosamine + GM3 in the cytosol. N-Acetyl-D-galactosaminyl-(N-acetylneuraminyl)-D-galactosyl-D- (EC 3.2.1.52), no gene assigned.

Penicillin and cephalosporin biosynthesis
- H2O + Penam → H+ + Penicilloic acid in the cytosol. Penicillin hydrolase (EC 3.5.2.6), no gene assigned.

hydrogen oxidation III (anaerobic, NADP)
- NADP + H2 → NADPH + H+ in the cytosol. hydrogen:NADP+ oxidoreductase (EC 1.12.1.2), no gene assigned.

UREA CYCLE
- 2 ATP + NH3 + H2CO3 → 2 ADP + Phosphate + H+ + Carbamoylphosphate in the cytosol. rxn07456 (EC 6.3.5.5), no gene assigned.

vancomycin resistance I
- H2O + Ala-Ala ⇌ 2 D-Alanine in the cytosol. D-Ala-D-Ala dipeptidase (EC 3.4.13.22, 3.4.17.14), no gene assigned.

Biosynthesis of unsaturated fatty acids
- NADPH + H+ + 3-Oxostearoyl-CoA → NADP + 3-Hydroxystearoyl-CoA in the cytosol. rxn07573 (EC 1.1.1.-), no gene assigned.

alpha-Linolenic acid metabolism
- ATP + CoA + H+ + OPC-8:0 → PPi + AMP + OPC8-CoA in the cytosol. rxn07677 (EC 6.2.1.-), no gene assigned.

enterobacterial common antigen biosynthesis
- UDP-N-acetylglucosamine + Undecaprenylphosphate ⇌ UMP + Undecaprenyl diphospho N-acetyl-glucosamine in the cytosol. UDP-N-acetylglucosamine:undecaprenylphosphate N-acetylglucosamine -1-phosphate transferase (EC 2.7.8.33), no gene assigned.

superpathway of cytosolic glycolysis (plants), pyruvate dehydrogenase and TCA cycle
- NAD + CoA + 2-Oxoglutarate → NADH + CO2 + Succinyl-CoA in the cytosol. 2-Oxogluterate dehydrogenase (EC 1.2.4.2, 1.8.1.4, 2.3.1.61), no gene assigned.

superpathway of branched chain amino acid biosynthesis
- NADPH + H+ + 2-Aceto-2-hydroxybutanoate → NADP + 2,3-Dihydroxy-3-methylvalerate in the cytosol. ketol-acid reductoisomerase (2-Acetolactate) (EC 1.1.1.86), no gene assigned.

superpathway of phospholipid biosynthesis I (bacteria)
- Glycerol-3-phosphate + strcoa → CoA + 1-octadecanoyl-sn-glycerol 3-phosphate in the cytosol. stearoyl-glycerol-3-phosphate O-acyltransferase (EC 2.3.1.15), no gene assigned.

Flavone and flavonol biosynthesis
- H2O + Luteolin 7-O-[beta-D-glucuronosyl-(1->2)-beta-D-glucuronide]-4'-O-beta-D- glucuronide → Glucuronate + Luteolin 7-O-beta-D-diglucuronide in the cytosol. beta-D-glucuronoside glucuronosohydrolase (EC 3.2.1.31), no gene assigned.

1,5-anhydrofructose degradation
- NADPH + H+ + 1,5-Anhydro-D-fructose → NADP + 1,5-Anhydro-D-mannitol in the cytosol. 1,5-anhydro-D-mannitol:NADP+ oxidoreductase (EC 1.1.1.292), no gene assigned.

Retinol metabolism
- NADPH + H+ + Retinal → NADP + Retinol in the cytosol. retinol: NADP+ oxidoreductase (EC 1.1.1.-, 1.1.1.300), no gene assigned.

Lipoic acid metabolism
- 2 S-Adenosyl-L-methionine + 2 S + Protein N6-(octanoyl)lysine → 2 L-Methionine + 2 5'-Deoxyadenosine + Protein N6-(lipoyl)lysine in the cytosol. protein N6-(octanoyl)lysine:sulfur sulfurtransferase (EC 2.8.1.8), no gene assigned.

sulfide oxidation III (persulfide dioxygenase)
- H2O + O2 + S-Sulfanylglutathione → GSH + Sulfite in the cytosol. S-sulfanylglutathione:oxygen oxidoreductase (EC 1.13.11.18), no gene assigned.

ketogluconate metabolism
- NADP + L-Sorbosonate ⇌ NADPH + H+ + 2,5-diketo-D-gluconate in the cytosol. 2-dehydro-L-idonate:NADP+ 5-oxidoreductase (EC 1.1.1.274), no gene assigned.

Polyketide sugar unit biosynthesis
- NADPH + H+ + dTDP-3,4-dioxo-2,6-dideoxy-D-glucose ⇌ NADP + dTDP-4-oxo-2,6-dideoxy-D-glucose in the cytosol. dTDP-4-oxo-2,6-dideoxy-D-glucose:NADP+ 3-oxidoreductase (EC 1.1.1.-), no gene assigned.

ATP biosynthesis
- ADP [cytosol] + Phosphate [cytosol] + 4 H+ [extracellularC] → H2O [cytosol] + ATP [cytosol] + 3 H+ [cytosol]. ATP synthase (four protons for one ATP) (periplasm) (EC 3.6.3.14, 7.1.2.2), no gene assigned.

L-leucine degradation I
- ADP + Phosphate + Isovaleryl-CoA → ATP + CoA + Isovaleric acid in the cytosol. 4-Methyl-2-oxopentanoate:NAD+ oxidoreductase (EC 1.2.1.25), no gene assigned.